One subsystem of 1747.94 (emmamglass/PATHGENN), a genome-scale metabolic model of Cutibacterium acnes: 13 reactions and 10 genes.
The model file names no subsystems; reactions are grouped by the subsystem or pathway that their identifiers have in BiGG, VMH, KEGG or MetaCyc, so a group may be only a fragment of its pathway.
Identifiers like bsed:DN745_04490 are KEGG genes, often of other species, which seem to stand in for this genome's matching genes.

1. Indole Acetamide Hydrolase, EC 3.5.1.4
   Indole-3-acetamide + H2O -> Indoleacetate + NH3  (cytosol)
   Genes: bsed:DN745_04490 or lagg:B0E33_10030 or vei:Veis_0353 or cacn:RN83_10570

2. Indole-3-acetaldehyde:NAD+ oxidoreductase, EC 1.2.1.3
   Indoleacetaldehyde + H2O + NAD <-> NADH + 2 H+ + Indoleacetate  (cytosol)
   Genes: sld:T261_0279

3. Arylformamidase, EC 3.5.1.9
   N-Formylkynurenine + H2O <-> L-Kynurenine + Formate + H+  (cytosol)
   Genes: vpe:Varpa_1674

4. Aryl-formylamine amidohydrolase, EC 3.5.1.9
   5-Hydroxy-N-formylkynurenine + H2O <-> 5-Hydroxykynurenine + Formate + H+  (cytosol)
   Genes: vpe:Varpa_1674

5. N-Formylanthranilate amidohydrolase, EC 3.5.1.9
   Formylanthranilate + H2O <-> Formate + H+ + Anthranilate  (cytosol)
   Genes: vpe:Varpa_1674

6. L-Tryptophan Indole-Lyase (Deaminating; Pyruvate-Forming), EC 4.1.99.1
   L-Tryptophan + H2O <-> indol + NH3 + Pyruvate  (cytosol)
   Genes: pad:TIIST44_09280

7. Tryptamine:Oxygen Oxidoreductase(Deaminating), EC 1.4.3.22, 1.4.3.4, 1.4.3.6
   Tryptamine + H2O + O2 -> NH3 + H2O2 + Indoleacetaldehyde  (cytosol)
   Genes: pad:TIIST44_05945

8. Serotonin Oxidase, EC 1.4.3.4
   Serotonin + H2O + O2 -> NH3 + H2O2 + 5-Hydroxyindoleacetaldehyde  (cytosol)
   Genes: pad:TIIST44_05945

9. 5-Hydroxyindoleacetaldehyde:NAD+ oxidoreductase, EC 1.2.1.3
   5-Hydroxyindoleacetaldehyde + H2O + NAD <-> 5-Hydroxyindoleacetate + NADH + 2 H+  (cytosol)
   Genes: sld:T261_0279

10. 3-Hydroxykynurenamine:Oxygen Oxidoreductase(Deaminating)(Flavin-Containing), EC 1.4.3.4
   3-Hydroxykynurenamine + O2 -> Quinoline-4,8-diol + NH3 + H2O2  (cytosol)
   Genes: pad:TIIST44_05945

11. 5-Hydroxykynurenamine:Oxygen Oxidoreductase(Deaminating)(Flavin-Containing), EC 1.4.3.4
   5-Hydroxykynurenamine + O2 -> Quinoline-4,6-diol + NH3 + H2O2  (cytosol)
   Genes: pad:TIIST44_05945

12. Hydorogen-peroxide:hydrogen-peroxide oxidoreductase, EC 1.11.1.21, 1.11.1.6
   2 3-Hydroxyanthranilate + 4 O2 -> 2 O2- + Cinnavalininate + 2 H2O2 + 2 H+  (cytosol)
   Genes: pad:TIIST44_05125

13. 2-Oxoadipate Dehydrogenase Complex, EC 1.2.4.2, 1.8.1.4, 2.3.1.61
   NAD + CoA + 2-Oxoadipate <-> Glutaryl-CoA + NADH + CO2  (cytosol)
   Genes: pac:PPA1261

Genes: bsed:DN745_04490, lagg:B0E33_10030, vei:Veis_0353, cacn:RN83_10570, sld:T261_0279, vpe:Varpa_1674, pad:TIIST44_09280, pad:TIIST44_05945, pad:TIIST44_05125, pac:PPA1261

Subsystem: Tryptophan metabolism